AGORA2 Staphylococcus aureus M0055: Cell wall biosynthesis
Organism: Staphylococcus aureus M0055
71 reactions and 32 genes.

1. CDP-glycerol polyglycerophosphate glycerophosphotransferase
   N-Acetyl-beta-D-mannosaminyl-1,4-N-acetyl-D- glucosaminyldiphosphoundecaprenol + 45 CDPglycerol ⇌ 45 CMP + 45 proton + Prenol-45n teichoic acid  (cytosol)
   Genes: unknown gene and UEW_RS06095
   MetaNetX MNXR28650

2. D-alanine-polyphosphoribitol ligase
   45 D-alanine + 45 ATP + Prenol-45n teichoic acid → 45 AMP + 45 Water + 45 Diphosphate + Prenol-45n teichoic acid-alanine substituted  (cytosol)
   Genes: UEW_RS07325 and UEW_RS07310 and UEW_RS07315 and UEW_RS07320
   MetaNetX MNXR28649

3. Teichoic acid D-alanine substituted export
   Peptidoglycan polymer (n-1 subunits) + Prenol-45n teichoic acid-alanine substituted ⇌ glycerol teichoic acid (n=45), linked, D-ala substituted + Undecaprenyl phosphate  (cytosol)
   Genes: (UEW_RS12845 or UEW_RS06085) and (UEW_RS06090 or UEW_RS12840)
   MetaNetX MNXR28654

4. UDP-N-acetylglucosamine:undecaprenylphosphate N-acetylglucosamine -1-phosphate transferase, EC 2.7.8.33
   UDP-N-acetyl-alpha-D-glucosamine(2-) + Undecaprenyl phosphate → UMP + Undecaprenyl diphospho N-acetyl-glucosamine  (cytosol)
   Genes: UEW_RS06675
   MetaNetX MNXR81467

5. Minor teichoic acid synthesis (n=30)
   Water + 30 UDP-N-acetyl-D-galactosamine(2-) + 30 UDPglucose ⇌ minor teichoic acid (acetylgalactosamine glucose phosphate, n=30) + 30 UDP + 30 UMP  (cytosol)
   MetaNetX MNXR84311

6. teichuronic acid n=45 unlinked GalNAc-GlcA repeated
   45 UDP-N-acetyl-D-galactosamine(2-) + 45 UDP-D-glucuronate ⇌ 45 proton + teichuronic acid (GlcA + GalNac, 45 repeating unit) + 45 UDP + 45 UMP  (cytosol)
   Genes: UEW_RS03410 and unknown genes
   MetaNetX MNXR67395

7. phospho-N-acetylmuramoyl-pentapeptide-transferase (gamma-glutamate), EC 2.7.8.13
   UDP-N-acetylmuramoyl-L-alanyl-gamma-D-glutamyl-L-lysyl-D-alanyl-D-alanine + Undecaprenyl phosphate → Undecaprenyl-diphospho-N-acetylmuramoyl-L-alanyl-gamma-D-glutamyl-L-lysyl-D-alanyl-D-alanine + UMP  (cytosol)
   Genes: UEW_RS08620
   MetaNetX MNXR55822

8. UDP-N-acetylglucosamine-N-acetylmuramyl-(pentapeptide)pyrophosphoryl-undecaprenol N-acetylglucosamine transferase, EC 2.4.1.227
   Undecaprenyl-diphospho-N-acetylmuramoyl-L-alanyl-gamma-D-glutamyl-L-lysyl-D-alanyl-D-alanine + UDP-N-acetyl-alpha-D-glucosamine(2-) → proton + Undecaprenyl-diphospho-N-acetylmuramoyl-(N-acetylglucosamine)-L-alanyl-gamma-D-glutamyl-L-lysyl-D-alanyl-D-alanine + UDP  (cytosol)
   Genes: UEW_RS09995
   MetaNetX MNXR55984

9. glutamine synthetase (uaaGgla), EC 6.3.1.2
   ATP + Ammonium + Undecaprenyl-diphospho-N-acetylmuramoyl-(N-acetylglucosamine)-L-alanyl-gamma-D-glutamyl-L-lysyl-D-alanyl-D-alanine → ADP + proton + hydrogenphosphate + Undecaprenyl-diphospho-N-acetylmuramoyl-(N-acetylglucosamine)-L-alanyl-D-isoglutaminyl-L-lysyl-D-alanyl-D-alanine  (cytosol)
   Genes: UEW_RS09275
   MetaNetX MNXR83020

10. phospho-N-acetylmuramoyl-pentapeptide-transferase (meso-2,6-diaminopimelate), EC 2.7.8.13
   Undecaprenyl phosphate + UDP-N-acetylmuramoyl-L-alanyl-D-glutamyl-meso-2,6-diaminopimeloyl-D-alanyl-D-alanine → Undecaprenyl-diphospho-N-acetylmuramoyl-L-alanyl-D-glutamyl-meso-2,6-diaminopimeloyl-D-alanyl-D-alanine + UMP  (cytosol)
   Genes: UEW_RS08620
   MetaNetX MNXR4101

11. UDP-N-acetylglucosamine-N-acetylmuramyl-(pentapeptide)pyrophosphoryl-undecaprenol N-acetylglucosamine transferase, EC 2.4.1.227
   UDP-N-acetyl-alpha-D-glucosamine(2-) + Undecaprenyl-diphospho-N-acetylmuramoyl-L-alanyl-D-glutamyl-meso-2,6-diaminopimeloyl-D-alanyl-D-alanine → proton + Undecaprenyl-diphospho-N-acetylmuramoyl-(N-acetylglucosamine)-L-ala-D-glu-meso-2,6-diaminopimeloyl-D-ala-D-ala + UDP  (cytosol)
   Genes: UEW_RS09995
   MetaNetX MNXR55985

12. glutamine synthetase (uaagmda), EC 6.3.1.2
   ATP + Ammonium + Undecaprenyl-diphospho-N-acetylmuramoyl-(N-acetylglucosamine)-L-ala-D-glu-meso-2,6-diaminopimeloyl-D-ala-D-ala → ADP + proton + hydrogenphosphate + Undecaprenyl-diphospho-N-acetylmuramoyl-(N-acetylglucosamine)-L-alanyl-D-glutaminyl-meso-2,6-diaminopimeloyl-D-alanyl-D-alanine  (cytosol)
   Genes: UEW_RS09275
   MetaNetX MNXR83021

13. Peptidoglycan subunit synthesis
   Peptidoglycan polymer (n-1 subunits) + proton + Undecaprenyl-diphospho-N-acetylmuramoyl-(N-acetylglucosamine)-L-ala-D-glu-meso-2,6-diaminopimeloyl-D-ala-D-ala → Peptidoglycan polymer (n subunits) + Carbon dioxide + Undecaprenyl diphosphate  (cytosol)
   Genes: UEW_RS10170 or UEW_RS11905
   MetaNetX MNXR67415

14. undecaprenyl-diphosphatase, EC 3.6.1.27
   Water + Undecaprenyl diphosphate → proton + hydrogenphosphate + Undecaprenyl phosphate  (cytosol)
   Genes: UEW_RS06330
   MetaNetX MNXR55989

15. Teichoic acid glucose substituted export
   Peptidoglycan polymer (n-1 subunits) + Prenol-45n teichoic acid-glucose substituted ⇌ glycerol teichoic acid (n=45), linked, glucose substituted + Undecaprenyl phosphate  (cytosol)
   Genes: (UEW_RS12840 or UEW_RS06090) and (UEW_RS06085 or UEW_RS12845)
   MetaNetX MNXR28653

16. Teichoic acid unsubstituted export
   Peptidoglycan polymer (n-1 subunits) + Prenol-45n teichoic acid ⇌ glycerol teichoic acid (n=45), linked, unsubstituted + Undecaprenyl phosphate  (cytosol)
   Genes: (UEW_RS06085 or UEW_RS12845) and (UEW_RS06090 or UEW_RS12840)
   MetaNetX MNXR28652

17. Polyglycerol-phosphate alpha-glucosyltransferase
   Prenol-45n teichoic acid + 45 UDPglucose ⇌ 45 proton + Prenol-45n teichoic acid-glucose substituted + 45 UDP  (cytosol)
   Genes: UEW_RS07840 or UEW_RS05670 or UEW_RS05675
   MetaNetX MNXR80491

18. glucosamine-1-phosphate N-acetyltransferase, EC 2.3.1.157
   Acetyl-CoA + D-Glucosamine 1-phosphate → N-Acetyl-D-glucosamine 1-phosphate + Coenzyme A + proton  (cytosol)
   Genes: 1158508.3.402_5_4.peg
   MetaNetX MNXR2417

19. glutamine synthetase (uaaAgld), EC 6.3.1.2
   ATP + Ammonium + Undecaprenyl-diphospho-N-acetylmuramoyl-(N-acetylglucosamine)-L-alanyl-D-glutamyl-L-lysyl-D-alanyl-D-alanine → ADP + proton + hydrogenphosphate + Undecaprenyl-diphospho-N-acetylmuramoyl-(N-acetylglucosamine)-L-alanyl-D-glutaminyl-L-lysyl-D-alanyl-D-alanine  (cytosol)
   Genes: UEW_RS09275
   MetaNetX MNXR83019

20. Hexadecanoyl(palmitoyl)-glycerol-3-phosphate O-acyltransferase
   Glycerol 3-phosphate + fa6coa,Iso-C16:0 CoA Isohexadecanoyl-CoA ⇌ 1-hexadecanoyl-sn-glycerol 3-phosphate + Coenzyme A  (cytosol)
   Genes: UEW_RS08855 and UEW_RS09645
   MetaNetX MNXR80496

21. isoheptadecanoyl-UDP-glucosyltransferase (monoglucosyl)
   1,2-Diisoheptadecanoyl-sn-glycerol + UDPglucose ⇌ proton + Monoglucosyl-1,2 diisoheptadecanoylglycerol + UDP  (cytosol)
   Genes: UEW_RS07730
   MetaNetX MNXR80528

22. isoheptadecanoyl-UDP-glucosyltransferase (diglucosyl)
   Monoglucosyl-1,2 diisoheptadecanoylglycerol + UDPglucose ⇌ Diglucosyl-1,2 diisoheptadecanoylglycerol + proton + UDP  (cytosol)
   Genes: UEW_RS07730
   MetaNetX MNXR80519

23. isopentadecanoyl-UDP-glucosyltransferase (monoglucosyl)
   1,2-Diisopentadecanoyl-sn-glycerol + UDPglucose ⇌ proton + Monoglucosyl-1,2 diisopentadecanoylglycerol + UDP  (cytosol)
   Genes: UEW_RS07730
   MetaNetX MNXR80531

24. isopentadecanoyl-UDP-glucosyltransferase (diglucosyl)
   Monoglucosyl-1,2 diisopentadecanoylglycerol + UDPglucose ⇌ Diglucosyl-1,2 diisopentadecanoylglycerol + proton + UDP  (cytosol)
   Genes: UEW_RS07730
   MetaNetX MNXR80522

25. isotetradecanoyl-UDP-glucosyltransferase (monoglucosyl)
   1,2-Diisotetradecanoyl-sn-glycerol + UDPglucose ⇌ proton + Monoglucosyl-1,2 diisotetradecanoylglycerol + UDP  (cytosol)
   Genes: UEW_RS07730
   MetaNetX MNXR80530

26. isotetradecanoyl-UDP-glucosyltransferase (diglucosyl)
   Monoglucosyl-1,2 diisotetradecanoylglycerol + UDPglucose ⇌ Diglucosyl-1,2 diisotetradecanoylglycerol + proton + UDP  (cytosol)
   Genes: UEW_RS07730
   MetaNetX MNXR80521

27. isohexadecanoyl-UDP-glucosyltransferase (monoglucosyl)
   1,2-Diisohexadecanoyl-sn-glycerol + UDPglucose ⇌ proton + Monoglucosyl-1,2 diisohexadecanoylglycerol + UDP  (cytosol)
   Genes: UEW_RS07730
   MetaNetX MNXR80533

28. isohexadecanoyl-UDP-glucosyltransferase (diglucosyl)
   Monoglucosyl-1,2 diisohexadecanoylglycerol + UDPglucose ⇌ Diglucosyl-1,2 diisohexadecanoylglycerol + proton + UDP  (cytosol)
   Genes: UEW_RS07730
   MetaNetX MNXR80524

29. Myristoyl-UDP-glucosyltransferase monoglucosyl
   1,2-Diacyl-sn-glycerol (ditetradecanoyl, n-C14:0) + UDPglucose ⇌ proton + Monoglucosyl-1,2 dimyristoylglycerol + UDP  (cytosol)
   Genes: UEW_RS07730
   MetaNetX MNXR80526

30. Myristoyl-UDP-glucosyltransferase diglucosyl
   Monoglucosyl-1,2 dimyristoylglycerol + UDPglucose ⇌ Diglucosyl-1,2 dimyristoylglycerol + proton + UDP  (cytosol)
   Genes: UEW_RS07730
   MetaNetX MNXR80517

31. phosphoglucosamine mutase, EC 5.4.2.10
   D-Glucosamine 1-phosphate ⇌ D-Glucosamine 6-phosphate  (cytosol)
   Genes: 1158508.3.2066_3.peg or 1158508.3.2393_3.peg
   MetaNetX MNXR4183

32. Palmitoyl-UDP-glucosyltransferase monoglucosyl
   1,2-Diacyl-sn-glycerol (dihexadecanoyl, n-C16:0) + UDPglucose ⇌ proton + Monoglucosyl-1,2 dipalmitoylglycerol + UDP  (cytosol)
   Genes: UEW_RS07730
   MetaNetX MNXR80525

33. Palmitoyl-UDP-glucosyltransferase diglucosyl
   Monoglucosyl-1,2 dipalmitoylglycerol + UDPglucose ⇌ Diglucosyl-1,2 dipalmitoylglycerol + proton + UDP  (cytosol)
   Genes: UEW_RS07730
   MetaNetX MNXR80516

34. Stearoyl-glycerol-3-phosphate O-acyltransferase
   Glycerol 3-phosphate + Stearoyl-CoA (n-C18:0CoA) → 1-octadecanoyl-sn-glycerol 3-phosphate + Coenzyme A  (cytosol)
   Genes: UEW_RS09645 and UEW_RS08855
   MetaNetX MNXR92341

35. Stearoyl-UDP-glucosyltransferase monoglucosyl
   1,2-Diacyl-sn-glycerol (dioctadecanoyl, n-C18:0) + UDPglucose → proton + Monoglucosyl-1,2 distearoylglycerol + UDP  (cytosol)
   Genes: UEW_RS07730
   MetaNetX MNXR94335

36. Stearoyl-UDP-glucosyltransferase diglucosyl
   Monoglucosyl-1,2 distearoylglycerol + UDPglucose → Diglucosyl-1,2 distearoylglycerol + proton + UDP  (cytosol)
   Genes: UEW_RS07730
   MetaNetX MNXR80518

37. Tetradecanoyl-CoA(myristoyl)-glycerol-3-phosphate O-acyltransferase
   Glycerol 3-phosphate + Tetradecanoyl-CoA (n-C14:0CoA) ⇌ 1-tetradecanoyl-sn-glycerol 3-phosphate + Coenzyme A  (cytosol)
   Genes: UEW_RS09645 and UEW_RS08855
   MetaNetX MNXR28660

38. Myristoyl-lipoteichoic acid synthesis n=24 linked glucose substituted
   Myristoyllipoteichoic acid (n=24), linked, unsubstituted + 24 UDPglucose ⇌ 24 proton + Myristoyllipoteichoic acid (n=24), linked, glucose substituted + 24 UDP  (cytosol)
   Genes: UEW_RS05670 or UEW_RS05675 or UEW_RS07840
   MetaNetX MNXR80535

39. Palmitoyl-lipoteichoic acid synthesis n=24 linked glucose substituted
   Palmitoyllipoteichoic acid (n=24), linked, unsubstituted + 24 UDPglucose ⇌ 24 proton + Palmitoyllipoteichoic acid (n=24), linked, glucose substituted + 24 UDP  (cytosol)
   Genes: UEW_RS07840 or UEW_RS05670 or UEW_RS05675
   MetaNetX MNXR80534

40. Stearoyl-lipoteichoic acsd synthesis n=24 linked glucose substituted
   Stearoyllipoteichoic acid (n=24), linked, unsubstituted + 24 UDPglucose ⇌ 24 proton + Stearoyllipoteichoic acid (n=24), linked, glucose substituted + 24 UDP  (cytosol)
   Genes: UEW_RS07840 or UEW_RS05670 or UEW_RS05675
   MetaNetX MNXR80536

41. Anteisopentadecanoyl-lipoteichoic acid synthesis n=24 linked glucose substituted
   Anteisopentadecanoyllipoteichoic acid (n=24), linked, unsubstituted + 24 UDPglucose ⇌ Anteisopentadecanoyllipoteichoic acid (n=24), linked, glucose substituted + 24 proton + 24 UDP  (cytosol)
   Genes: UEW_RS05670 or UEW_RS05675 or UEW_RS07840
   MetaNetX MNXR80541

42. Anteisoheptadecanoyl-lipoteichoic acid synthesis n=24 linked glucose substituted
   Anteisoheptadecanoyllipoteichoic acid (n=24), linked, unsubstituted + 24 UDPglucose ⇌ Anteisoheptadecanoyllipoteichoic acid (n=24), linked, glucose substituted + 24 proton + 24 UDP  (cytosol)
   Genes: UEW_RS07840 or UEW_RS05670 or UEW_RS05675
   MetaNetX MNXR80538

43. Isotetradecanoyl-lipoteichoic acid synthesis n=24 linked glucose substituted
   Isotetradecanoyllipoteichoic acid (n=24), linked, unsubstituted + 24 UDPglucose ⇌ 24 proton + Isotetradecanoyllipoteichoic acid (n=24), linked, glucose substituted + 24 UDP  (cytosol)
   Genes: UEW_RS05670 or UEW_RS05675 or UEW_RS07840
   MetaNetX MNXR80539

44. Isopentadecanoyl-lipoteichoic acid synthesis n=24 linked glucose substituted
   Isopentadecanoyllipoteichoic acid (n=24), linked, unsubstituted + 24 UDPglucose ⇌ 24 proton + Isopentadecanoyllipoteichoic acid (n=24), linked, glucose substituted + 24 UDP  (cytosol)
   Genes: UEW_RS07840 or UEW_RS05675 or UEW_RS05670
   MetaNetX MNXR80540

45. Isohexadecanoyl-lipoteichoic acid synthesis n=24 linked glucose substituted
   Isohexadecanoyllipoteichoic acid (n=24), linked, unsubstituted + 24 UDPglucose ⇌ 24 proton + Isohexadecanoyllipoteichoic acid (n=24), linked, glucose substituted + 24 UDP  (cytosol)
   Genes: UEW_RS07840 or UEW_RS05675 or UEW_RS05670
   MetaNetX MNXR80542

46. Isoheptadecanoyl-lipoteichoic acid synthesis n=24 linked glucose substituted
   Isoheptadecanoyllipoteichoic acid (n=24), linked, unsubstituted + 24 UDPglucose ⇌ 24 proton + Isoheptadecanoyllipoteichoic acid (n=24), linked, glucose substituted + 24 UDP  (cytosol)
   Genes: UEW_RS05670 or UEW_RS05675 or UEW_RS07840
   MetaNetX MNXR80537

47. Myristoyl-lipoteichoic acid synthesis n=24 unlinked D-alanine substituted
   24 D-alanine + 24 ATP + Myristoyllipoteichoic acid (n=24), linked, unsubstituted → 24 AMP + 24 Water + Myristoyllipoteichoic acid (n=24), linked, D-alanine substituted + 24 Diphosphate  (cytosol)
   Genes: UEW_RS07325
   MetaNetX MNXR94336

48. Palmitoyl-lipoteichoic acid synthesis n=24 unlinked D-alanine substituted
   24 D-alanine + 24 ATP + Palmitoyllipoteichoic acid (n=24), linked, unsubstituted → 24 AMP + 24 Water + Palmitoyllipoteichoic acid (n=24), linked, D-alanine substituted + 24 Diphosphate  (cytosol)
   Genes: UEW_RS07325
   MetaNetX MNXR28773

49. Stearoyl-lipoteichoic acid synthesis n=24 unlinked D-alanine substituted
   24 D-alanine + 24 ATP + Stearoyllipoteichoic acid (n=24), linked, unsubstituted → 24 AMP + 24 Water + 24 Diphosphate + Stearoyllipoteichoic acid (n=24), linked, D-alanine substituted  (cytosol)
   Genes: UEW_RS07325
   MetaNetX MNXR28775

50. Anteisopentadecanoyl-lipoteichoic acid synthesis n=24 unlinked D-alanine substituted
   Anteisopentadecanoyllipoteichoic acid (n=24), linked, unsubstituted + 24 D-alanine + 24 ATP → Anteisopentadecanoyllipoteichoic acid (n=24), linked, D-alanine substituted + 24 AMP + 24 Water + 24 Diphosphate  (cytosol)
   Genes: UEW_RS07325
   MetaNetX MNXR80543

51. Anteisoheptadecanoyl-lipoteichoic acid synthesis n=24 unlinked D-alanine substituted
   Anteisoheptadecanoyllipoteichoic acid (n=24), linked, unsubstituted + 24 D-alanine + 24 ATP → Anteisoheptadecanoyllipoteichoic acid (n=24), linked, D-alanine substituted + 24 AMP + 24 Water + 24 Diphosphate  (cytosol)
   Genes: UEW_RS07325
   MetaNetX MNXR28777

52. Isotetradecanoyl-lipoteichoic acid synthesis n=24 unlinked D-alanine substituted
   24 D-alanine + 24 ATP + Isotetradecanoyllipoteichoic acid (n=24), linked, unsubstituted → 24 AMP + 24 Water + Isotetradecanoyllipoteichoic acid (n=24), linked, D-alanine substituted + 24 Diphosphate  (cytosol)
   Genes: UEW_RS07325
   MetaNetX MNXR28778

53. Isopentadecanoyl-lipoteichoic acid synthesis n=24 unlinked D-alanine substituted
   24 D-alanine + 24 ATP + Isopentadecanoyllipoteichoic acid (n=24), linked, unsubstituted → 24 AMP + 24 Water + Isopentadecanoyllipoteichoic acid (n=24), linked, D-alanine substituted + 24 Diphosphate  (cytosol)
   Genes: UEW_RS07325
   MetaNetX MNXR28779

54. Isohexadecanoyl-lipoteichoic acid synthesis n=24 unlinked D-alanine substituted
   24 D-alanine + 24 ATP + Isohexadecanoyllipoteichoic acid (n=24), linked, unsubstituted → 24 AMP + 24 Water + Isohexadecanoyllipoteichoic acid (n=24), linked, D-alanine substituted + 24 Diphosphate  (cytosol)
   Genes: UEW_RS07325
   MetaNetX MNXR28781

55. Isoheptadecanoyl-lipoteichoic acid synthesis n=24 unlinked D-alanine substituted
   24 D-alanine + 24 ATP + Isoheptadecanoyllipoteichoic acid (n=24), linked, unsubstituted → 24 AMP + 24 Water + Isoheptadecanoyllipoteichoic acid (n=24), linked, D-alanine substituted + 24 Diphosphate  (cytosol)
   Genes: UEW_RS07325
   MetaNetX MNXR28776

56. myristoyl-lipoteichoic acid synthesis (n=24), linked, N-acetylglucosamine substituted, EC 2.7.8.-
   Myristoyllipoteichoic acid (n=24), linked, unsubstituted + 24 UDP-N-acetyl-alpha-D-glucosamine(2-) ⇌ 24 proton + Myristoyllipoteichoic acid (n=24), linked, N-acetyl-D-glucosamine + 24 UDP  (cytosol)
   Genes: UEW_RS06675
   MetaNetX MNXR67455

57. palmitoyl-lipoteichoic acid synthesis (n=24), linked, N-acetylglucosamine substituted, EC 2.7.8.-
   Palmitoyllipoteichoic acid (n=24), linked, unsubstituted + 24 UDP-N-acetyl-alpha-D-glucosamine(2-) ⇌ 24 proton + Palmitoyllipoteichoic acid (n=24), linked, N-acetyl-D-glucosamine + 24 UDP  (cytosol)
   Genes: UEW_RS06675
   MetaNetX MNXR67454

58. stearoyl-lipoteichoic acid synthesis (n=24), linked, N-acetylglucosamine substituted, EC 2.7.8.-
   Stearoyllipoteichoic acid (n=24), linked, unsubstituted + 24 UDP-N-acetyl-alpha-D-glucosamine(2-) ⇌ 24 proton + Stearoyllipoteichoic acid (n=24), linked, N-acetyl-D-glucosamine + 24 UDP  (cytosol)
   Genes: UEW_RS06675
   MetaNetX MNXR67456

59. anteisopentadecanoyl-lipoteichoic acid synthesis (n=24), linked, N-acetylglucosamine substituted, EC 2.7.8.-
   Anteisopentadecanoyllipoteichoic acid (n=24), linked, unsubstituted + 24 UDP-N-acetyl-alpha-D-glucosamine(2-) ⇌ Anteisopentadecanoyllipoteichoic acid (n=24), linked, N-acetyl-D-glucosamine + 24 proton + 24 UDP  (cytosol)
   Genes: UEW_RS06675
   MetaNetX MNXR67461

60. anteisoheptadecanoyl-lipoteichoic acid synthesis (n=24), linked, N-acetylglucosamine substituted, EC 2.7.8.-
   Anteisoheptadecanoyllipoteichoic acid (n=24), linked, unsubstituted + 24 UDP-N-acetyl-alpha-D-glucosamine(2-) ⇌ Anteisoheptadecanoyllipoteichoic acid (n=24), linked, N-acetyl-D-glucosamine + 24 proton + 24 UDP  (cytosol)
   Genes: UEW_RS06675
   MetaNetX MNXR67458

61. isotetradecanoyl-lipoteichoic acid synthesis (n=24), linked, N-acetylglucosamine substituted, EC 2.7.8.-
   Isotetradecanoyllipoteichoic acid (n=24), linked, unsubstituted + 24 UDP-N-acetyl-alpha-D-glucosamine(2-) ⇌ 24 proton + Isotetradecanoyllipoteichoic acid (n=24), linked, N-acetyl-D-glucosamine + 24 UDP  (cytosol)
   Genes: UEW_RS06675
   MetaNetX MNXR67459

62. isopentadecanoyl-lipoteichoic acid synthesis (n=24), linked, N-acetylglucosamine substituted, EC 2.7.8.-
   Isopentadecanoyllipoteichoic acid (n=24), linked, unsubstituted + 24 UDP-N-acetyl-alpha-D-glucosamine(2-) ⇌ 24 proton + Isopentadecanoyllipoteichoic acid (n=24), linked, N-acetyl-D-glucosamine + 24 UDP  (cytosol)
   Genes: UEW_RS06675
   MetaNetX MNXR67460

63. isohexadecanoyl-lipoteichoic acid synthesis (n=24), linked, N-acetylglucosamine substituted, EC 2.7.8.-
   Isohexadecanoyllipoteichoic acid (n=24), linked, unsubstituted + 24 UDP-N-acetyl-alpha-D-glucosamine(2-) ⇌ 24 proton + Isohexadecanoyllipoteichoic acid (n=24), linked, N-acetyl-D-glucosamine + 24 UDP  (cytosol)
   Genes: UEW_RS06675
   MetaNetX MNXR67462

64. isoheptadecanoyl-lipoteichoic acid synthesis (n=24), linked, N-acetylglucosamine substituted, EC 2.7.8.-
   Isoheptadecanoyllipoteichoic acid (n=24), linked, unsubstituted + 24 UDP-N-acetyl-alpha-D-glucosamine(2-) ⇌ 24 proton + Isoheptadecanoyllipoteichoic acid (n=24), linked, N-acetyl-D-glucosamine + 24 UDP  (cytosol)
   Genes: UEW_RS06675
   MetaNetX MNXR67457

65. UDP-N-acetylenolpyruvoylglucosamine reductase, EC 1.1.1.158
   proton + Nicotinamide adenine dinucleotide phosphate - reduced + UDP-N-acetyl-3-O-(1-carboxyvinyl)-D-glucosamine → Nicotinamide adenine dinucleotide phosphate + UDP-N-acetylmuramate  (cytosol)
   Genes: UEW_RS06630
   MetaNetX MNXR55988

66. UDP-N-acetylmuramoyl-L-alanine synthetase, EC 6.3.2.8
   L-alanine + ATP + UDP-N-acetylmuramate → ADP + proton + hydrogenphosphate + UDP-N-acetylmuramoyl-L-alanine  (cytosol)
   Genes: UEW_RS11975
   MetaNetX MNXR55986

67. UDP-N-acetylmuramoyl-L-alanyl-D-glutamate synthetase, EC 6.3.2.9
   ATP + D-Glutamate + UDP-N-acetylmuramoyl-L-alanine → ADP + proton + hydrogenphosphate + UDP-N-acetylmuramoyl-L-alanyl-D-glutamate  (cytosol)
   Genes: UEW_RS08625
   MetaNetX MNXR5205

68. UDP-N-acetylmuramoyl-L-alanyl-D-glutamyl-meso-2,6-diaminopimelate synthetase, EC 6.3.2.13
   meso-2,6-Diaminoheptanedioate + ATP + UDP-N-acetylmuramoyl-L-alanyl-D-glutamate → ADP + proton + hydrogenphosphate + UDP-N-acetylmuramoyl-L-alanyl-D-gamma-glutamyl-meso-2,6-diaminopimelate  (cytosol)
   MetaNetX MNXR5186

69. UDP-N-acetylmuramoyl-L-alanyl-D-glutamyl-meso-2,6-diaminopimeloyl-D-alanyl-D-alanine synthetase, EC 6.3.2.15
   D-Alanyl-D-alanine + ATP + UDP-N-acetylmuramoyl-L-alanyl-D-gamma-glutamyl-meso-2,6-diaminopimelate → ADP + proton + hydrogenphosphate + UDP-N-acetylmuramoyl-L-alanyl-D-glutamyl-meso-2,6-diaminopimeloyl-D-alanyl-D-alanine  (cytosol)
   MetaNetX MNXR5251

70. Undecaprenyl diphosphate synthase, EC 2.5.1.31
   Farnesyl diphosphate + 8 Isopentenyl diphosphate → 8 Diphosphate + Undecaprenyl diphosphate  (cytosol)
   Genes: UEW_RS09035
   MetaNetX MNXR55990

71. URFGTT, EC 2.1.1.-
   2-Octaprenyl-6-methoxy-1,4-benzoquinone + S-Adenosyl-L-methionine → 2-Octaprenyl-3-methyl-6-methoxy-1,4-benzoquinone + S-Adenosyl-L-homocysteine + proton  (cytosol)
   Genes: 1158508.3.1334_13.peg or 1158508.3.176_13.peg
   MetaNetX MNXR56039

Genes: UEW_RS06675, UEW_RS07325, UEW_RS07310, UEW_RS07315, UEW_RS07320, UEW_RS06095, 1158508.3.402_5_4.peg, UEW_RS09275, UEW_RS08855, UEW_RS09645, UEW_RS07730, UEW_RS08620, UEW_RS10170, UEW_RS11905, 1158508.3.2066_3.peg, 1158508.3.2393_3.peg, UEW_RS07840, UEW_RS05670, UEW_RS05675, UEW_RS12845, UEW_RS06085, UEW_RS06090, UEW_RS12840, UEW_RS03410, UEW_RS09995, UEW_RS08625, UEW_RS11975, UEW_RS06630, UEW_RS06330, UEW_RS09035, 1158508.3.1334_13.peg, 1158508.3.176_13.peg